Diacylglycerol kinase gamma (gene DGKG, UniProt P49619, HMDBP00225, locus 3q27.2-q27.3); also called DAG kinase gamma, DGK-gamma, Diglyceride kinase gamma (part 2 of 13)

Organism: Homo sapiens

Associated metabolites:
DG(22:4(7Z,10Z,13Z,16Z)/20:1(11Z)/0:0); DG(22:4(7Z,10Z,13Z,16Z)/20:2(11Z,14Z)/0:0); DG(22:4(7Z,10Z,13Z,16Z)/20:3(5Z,8Z,11Z)/0:0); DG(22:4(7Z,10Z,13Z,16Z)/20:3(8Z,11Z,14Z)/0:0); DG(22:4(7Z,10Z,13Z,16Z)/20:4(5Z,8Z,11Z,14Z)/0:0); DG(22:4(7Z,10Z,13Z,16Z)/20:4(8Z,11Z,14Z,17Z)/0:0); DG(22:4(7Z,10Z,13Z,16Z)/20:5(5Z,8Z,11Z,14Z,17Z)/0:0); DG(22:4(7Z,10Z,13Z,16Z)/22:0/0:0); DG(22:4(7Z,10Z,13Z,16Z)/22:1(13Z)/0:0); DG(22:4(7Z,10Z,13Z,16Z)/22:2(13Z,16Z)/0:0); DG(22:4(7Z,10Z,13Z,16Z)/22:4(7Z,10Z,13Z,16Z)/0:0); DG(22:4(7Z,10Z,13Z,16Z)/22:5(4Z,7Z,10Z,13Z,16Z)/0:0); DG(22:4(7Z,10Z,13Z,16Z)/22:5(7Z,10Z,13Z,16Z,19Z)/0:0); DG(22:4(7Z,10Z,13Z,16Z)/22:6(4Z,7Z,10Z,13Z,16Z,19Z)/0:0); DG(22:4(7Z,10Z,13Z,16Z)/24:0/0:0); DG(22:4(7Z,10Z,13Z,16Z)/24:1(15Z)/0:0); DG(22:5(4Z,7Z,10Z,13Z,16Z)/14:0/0:0); DG(22:5(4Z,7Z,10Z,13Z,16Z)/14:1(9Z)/0:0); DG(22:5(4Z,7Z,10Z,13Z,16Z)/15:0/0:0); DG(22:5(4Z,7Z,10Z,13Z,16Z)/16:0/0:0); DG(22:5(4Z,7Z,10Z,13Z,16Z)/16:1(9Z)/0:0); DG(22:5(4Z,7Z,10Z,13Z,16Z)/18:0/0:0); DG(22:5(4Z,7Z,10Z,13Z,16Z)/18:1(11Z)/0:0); DG(22:5(4Z,7Z,10Z,13Z,16Z)/18:1(9Z)/0:0); DG(22:5(4Z,7Z,10Z,13Z,16Z)/18:2(9Z,12Z)/0:0); DG(22:5(4Z,7Z,10Z,13Z,16Z)/18:3(6Z,9Z,12Z)/0:0); DG(22:5(4Z,7Z,10Z,13Z,16Z)/18:3(9Z,12Z,15Z)/0:0); DG(22:5(4Z,7Z,10Z,13Z,16Z)/18:4(6Z,9Z,12Z,15Z)/0:0); DG(22:5(4Z,7Z,10Z,13Z,16Z)/20:0/0:0); DG(22:5(4Z,7Z,10Z,13Z,16Z)/20:1(11Z)/0:0); DG(22:5(4Z,7Z,10Z,13Z,16Z)/20:2(11Z,14Z)/0:0); DG(22:5(4Z,7Z,10Z,13Z,16Z)/20:3(5Z,8Z,11Z)/0:0); DG(22:5(4Z,7Z,10Z,13Z,16Z)/20:3(8Z,11Z,14Z)/0:0); DG(22:5(4Z,7Z,10Z,13Z,16Z)/20:4(5Z,8Z,11Z,14Z)/0:0); DG(22:5(4Z,7Z,10Z,13Z,16Z)/20:4(8Z,11Z,14Z,17Z)/0:0); DG(22:5(4Z,7Z,10Z,13Z,16Z)/20:5(5Z,8Z,11Z,14Z,17Z)/0:0); DG(22:5(4Z,7Z,10Z,13Z,16Z)/22:0/0:0); DG(22:5(4Z,7Z,10Z,13Z,16Z)/22:1(13Z)/0:0); DG(22:5(4Z,7Z,10Z,13Z,16Z)/22:2(13Z,16Z)/0:0); DG(22:5(4Z,7Z,10Z,13Z,16Z)/22:4(7Z,10Z,13Z,16Z)/0:0); DG(22:5(4Z,7Z,10Z,13Z,16Z)/22:5(4Z,7Z,10Z,13Z,16Z)/0:0); DG(22:5(4Z,7Z,10Z,13Z,16Z)/22:5(7Z,10Z,13Z,16Z,19Z)/0:0); DG(22:5(4Z,7Z,10Z,13Z,16Z)/22:6(4Z,7Z,10Z,13Z,16Z,19Z)/0:0); DG(22:5(4Z,7Z,10Z,13Z,16Z)/24:0/0:0); DG(22:5(4Z,7Z,10Z,13Z,16Z)/24:1(15Z)/0:0); DG(22:5(7Z,10Z,13Z,16Z,19Z)/14:0/0:0); DG(22:5(7Z,10Z,13Z,16Z,19Z)/14:1(9Z)/0:0); DG(22:5(7Z,10Z,13Z,16Z,19Z)/15:0/0:0); DG(22:5(7Z,10Z,13Z,16Z,19Z)/16:0/0:0); DG(22:5(7Z,10Z,13Z,16Z,19Z)/16:1(9Z)/0:0); DG(22:5(7Z,10Z,13Z,16Z,19Z)/18:0/0:0); DG(22:5(7Z,10Z,13Z,16Z,19Z)/18:1(11Z)/0:0); DG(22:5(7Z,10Z,13Z,16Z,19Z)/18:1(9Z)/0:0); DG(22:5(7Z,10Z,13Z,16Z,19Z)/18:2(9Z,12Z)/0:0); DG(22:5(7Z,10Z,13Z,16Z,19Z)/18:3(6Z,9Z,12Z)/0:0); DG(22:5(7Z,10Z,13Z,16Z,19Z)/18:3(9Z,12Z,15Z)/0:0); DG(22:5(7Z,10Z,13Z,16Z,19Z)/18:4(6Z,9Z,12Z,15Z)/0:0); DG(22:5(7Z,10Z,13Z,16Z,19Z)/20:0/0:0); DG(22:5(7Z,10Z,13Z,16Z,19Z)/20:1(11Z)/0:0); DG(22:5(7Z,10Z,13Z,16Z,19Z)/20:2(11Z,14Z)/0:0); DG(22:5(7Z,10Z,13Z,16Z,19Z)/20:3(5Z,8Z,11Z)/0:0); DG(22:5(7Z,10Z,13Z,16Z,19Z)/20:3(8Z,11Z,14Z)/0:0); DG(22:5(7Z,10Z,13Z,16Z,19Z)/20:4(5Z,8Z,11Z,14Z)/0:0); DG(22:5(7Z,10Z,13Z,16Z,19Z)/20:4(8Z,11Z,14Z,17Z)/0:0); DG(22:5(7Z,10Z,13Z,16Z,19Z)/20:5(5Z,8Z,11Z,14Z,17Z)/0:0); DG(22:5(7Z,10Z,13Z,16Z,19Z)/22:0/0:0); DG(22:5(7Z,10Z,13Z,16Z,19Z)/22:1(13Z)/0:0); DG(22:5(7Z,10Z,13Z,16Z,19Z)/22:2(13Z,16Z)/0:0); DG(22:5(7Z,10Z,13Z,16Z,19Z)/22:4(7Z,10Z,13Z,16Z)/0:0); DG(22:5(7Z,10Z,13Z,16Z,19Z)/22:5(4Z,7Z,10Z,13Z,16Z)/0:0); DG(22:5(7Z,10Z,13Z,16Z,19Z)/22:5(7Z,10Z,13Z,16Z,19Z)/0:0); DG(22:5(7Z,10Z,13Z,16Z,19Z)/22:6(4Z,7Z,10Z,13Z,16Z,19Z)/0:0); DG(22:5(7Z,10Z,13Z,16Z,19Z)/24:0/0:0); DG(22:5(7Z,10Z,13Z,16Z,19Z)/24:1(15Z)/0:0); DG(22:6(4Z,7Z,10Z,13Z,16Z,19Z)/14:0/0:0); DG(22:6(4Z,7Z,10Z,13Z,16Z,19Z)/14:1(9Z)/0:0); DG(22:6(4Z,7Z,10Z,13Z,16Z,19Z)/15:0/0:0); DG(22:6(4Z,7Z,10Z,13Z,16Z,19Z)/16:0/0:0); DG(22:6(4Z,7Z,10Z,13Z,16Z,19Z)/16:1(9Z)/0:0); DG(22:6(4Z,7Z,10Z,13Z,16Z,19Z)/18:0/0:0); DG(22:6(4Z,7Z,10Z,13Z,16Z,19Z)/18:1(11Z)/0:0); DG(22:6(4Z,7Z,10Z,13Z,16Z,19Z)/18:1(9Z)/0:0); DG(22:6(4Z,7Z,10Z,13Z,16Z,19Z)/18:2(9Z,12Z)/0:0); DG(22:6(4Z,7Z,10Z,13Z,16Z,19Z)/18:3(6Z,9Z,12Z)/0:0); DG(22:6(4Z,7Z,10Z,13Z,16Z,19Z)/18:3(9Z,12Z,15Z)/0:0); DG(22:6(4Z,7Z,10Z,13Z,16Z,19Z)/18:4(6Z,9Z,12Z,15Z)/0:0); DG(22:6(4Z,7Z,10Z,13Z,16Z,19Z)/20:0/0:0); DG(22:6(4Z,7Z,10Z,13Z,16Z,19Z)/20:1(11Z)/0:0); DG(22:6(4Z,7Z,10Z,13Z,16Z,19Z)/20:2(11Z,14Z)/0:0); DG(22:6(4Z,7Z,10Z,13Z,16Z,19Z)/20:3(5Z,8Z,11Z)/0:0); DG(22:6(4Z,7Z,10Z,13Z,16Z,19Z)/20:3(8Z,11Z,14Z)/0:0); DG(22:6(4Z,7Z,10Z,13Z,16Z,19Z)/20:4(5Z,8Z,11Z,14Z)/0:0); DG(22:6(4Z,7Z,10Z,13Z,16Z,19Z)/20:4(8Z,11Z,14Z,17Z)/0:0); DG(22:6(4Z,7Z,10Z,13Z,16Z,19Z)/20:5(5Z,8Z,11Z,14Z,17Z)/0:0); DG(22:6(4Z,7Z,10Z,13Z,16Z,19Z)/22:0/0:0); DG(22:6(4Z,7Z,10Z,13Z,16Z,19Z)/22:1(13Z)/0:0); DG(22:6(4Z,7Z,10Z,13Z,16Z,19Z)/22:2(13Z,16Z)/0:0); DG(22:6(4Z,7Z,10Z,13Z,16Z,19Z)/22:4(7Z,10Z,13Z,16Z)/0:0); DG(22:6(4Z,7Z,10Z,13Z,16Z,19Z)/22:5(4Z,7Z,10Z,13Z,16Z)/0:0); DG(22:6(4Z,7Z,10Z,13Z,16Z,19Z)/22:5(7Z,10Z,13Z,16Z,19Z)/0:0); DG(22:6(4Z,7Z,10Z,13Z,16Z,19Z)/22:6(4Z,7Z,10Z,13Z,16Z,19Z)/0:0); DG(22:6(4Z,7Z,10Z,13Z,16Z,19Z)/24:0/0:0); DG(22:6(4Z,7Z,10Z,13Z,16Z,19Z)/24:1(15Z)/0:0); DG(24:0/14:0/0:0); DG(24:0/14:1(9Z)/0:0); DG(24:0/15:0/0:0); DG(24:0/16:0/0:0); DG(24:0/16:1(9Z)/0:0); DG(24:0/18:0/0:0); DG(24:0/18:1(11Z)/0:0); DG(24:0/18:1(9Z)/0:0); DG(24:0/18:2(9Z,12Z)/0:0); DG(24:0/18:3(6Z,9Z,12Z)/0:0); DG(24:0/18:3(9Z,12Z,15Z)/0:0); DG(24:0/18:4(6Z,9Z,12Z,15Z)/0:0); DG(24:0/20:0/0:0); DG(24:0/20:1(11Z)/0:0); DG(24:0/20:2(11Z,14Z)/0:0); DG(24:0/20:3(5Z,8Z,11Z)/0:0); DG(24:0/20:3(8Z,11Z,14Z)/0:0); DG(24:0/20:4(5Z,8Z,11Z,14Z)/0:0); DG(24:0/20:4(8Z,11Z,14Z,17Z)/0:0); DG(24:0/20:5(5Z,8Z,11Z,14Z,17Z)/0:0); DG(24:0/22:0/0:0); DG(24:0/22:1(13Z)/0:0); DG(24:0/22:2(13Z,16Z)/0:0); DG(24:0/22:4(7Z,10Z,13Z,16Z)/0:0); DG(24:0/22:5(4Z,7Z,10Z,13Z,16Z)/0:0); DG(24:0/22:5(7Z,10Z,13Z,16Z,19Z)/0:0); DG(24:0/22:6(4Z,7Z,10Z,13Z,16Z,19Z)/0:0); DG(24:0/24:0/0:0); DG(24:0/24:1(15Z)/0:0); DG(24:1(15Z)/14:0/0:0); DG(24:1(15Z)/14:1(9Z)/0:0); DG(24:1(15Z)/15:0/0:0); DG(24:1(15Z)/16:0/0:0); DG(24:1(15Z)/16:1(9Z)/0:0); DG(24:1(15Z)/18:0/0:0); DG(24:1(15Z)/18:1(11Z)/0:0); DG(24:1(15Z)/18:1(9Z)/0:0); DG(24:1(15Z)/18:2(9Z,12Z)/0:0); DG(24:1(15Z)/18:3(6Z,9Z,12Z)/0:0); DG(24:1(15Z)/18:3(9Z,12Z,15Z)/0:0); DG(24:1(15Z)/18:4(6Z,9Z,12Z,15Z)/0:0); DG(24:1(15Z)/20:0/0:0); DG(24:1(15Z)/20:1(11Z)/0:0); DG(24:1(15Z)/20:2(11Z,14Z)/0:0); DG(24:1(15Z)/20:3(5Z,8Z,11Z)/0:0); DG(24:1(15Z)/20:3(8Z,11Z,14Z)/0:0); DG(24:1(15Z)/20:4(5Z,8Z,11Z,14Z)/0:0); DG(24:1(15Z)/20:4(8Z,11Z,14Z,17Z)/0:0); DG(24:1(15Z)/20:5(5Z,8Z,11Z,14Z,17Z)/0:0); DG(24:1(15Z)/22:0/0:0); DG(24:1(15Z)/22:1(13Z)/0:0); DG(24:1(15Z)/22:2(13Z,16Z)/0:0); DG(24:1(15Z)/22:4(7Z,10Z,13Z,16Z)/0:0); DG(24:1(15Z)/22:5(4Z,7Z,10Z,13Z,16Z)/0:0); DG(24:1(15Z)/22:5(7Z,10Z,13Z,16Z,19Z)/0:0); DG(24:1(15Z)/22:6(4Z,7Z,10Z,13Z,16Z,19Z)/0:0); DG(24:1(15Z)/24:0/0:0); DG(24:1(15Z)/24:1(15Z)/0:0); DG(O-16:0/18:0/0:0) (PMID 12486725); PS(16:0/16:0); PS(18:0/18:1(9Z)); PS(18:0/20:0); PS(18:0/20:4(8Z,11Z,14Z,17Z)); PS(18:0/22:5(7Z,10Z,13Z,16Z,19Z)); PS(18:0/22:6(4Z,7Z,10Z,13Z,16Z,19Z)); PA(16:0/16:0); PA(16:0/18:1(11Z)); PA(16:0/18:1(9Z)); PA(16:0/18:2(9Z,12Z)); PA(18:0/18:2(9Z,12Z)); PA(18:1(11Z)/18:1(11Z)); PA(18:1(11Z)/18:1(9Z)); PA(18:1(9Z)/18:1(11Z)); PA(18:1(9Z)/18:1(9Z)); PA(O-16:0/18:0); DG(O-18:0/2:0/0:0); PS(14:0/14:0); PS(14:0/14:1(9Z)); PS(14:0/16:0); PS(14:0/16:1(9Z)); PS(14:0/18:0); PS(14:0/18:1(9Z)); PS(14:0/18:2(9Z,12Z)); PS(14:0/18:3(9Z,12Z,15Z)); PS(14:0/20:3(8Z,11Z,14Z)); PS(14:0/20:4(5Z,8Z,11Z,14Z)); PS(14:0/22:6(4Z,7Z,10Z,13Z,16Z,19Z)); PS(14:1(9Z)/14:0); PS(14:1(9Z)/14:1(9Z)); PS(14:1(9Z)/16:0); PS(14:1(9Z)/16:1(9Z)); PS(14:1(9Z)/18:0); PS(14:1(9Z)/18:1(9Z)); PS(14:1(9Z)/18:2(9Z,12Z)); PS(14:1(9Z)/18:3(9Z,12Z,15Z)); PS(14:1(9Z)/20:3(8Z,11Z,14Z)); PS(14:1(9Z)/20:4(5Z,8Z,11Z,14Z)); PS(14:1(9Z)/22:6(4Z,7Z,10Z,13Z,16Z,19Z)); PS(16:0/14:0); PS(16:0/14:1(9Z)); PS(16:0/16:1(9Z)); PS(16:0/18:0); PS(16:0/18:1(9Z)); PS(16:0/18:2(9Z,12Z)); PS(16:0/18:3(9Z,12Z,15Z)); PS(16:0/20:3(8Z,11Z,14Z)); PS(16:0/20:4(5Z,8Z,11Z,14Z)); PS(16:0/22:6(4Z,7Z,10Z,13Z,16Z,19Z)); PS(16:1(9Z)/14:0); PS(16:1(9Z)/14:1(9Z)); PS(16:1(9Z)/16:0); PS(16:1(9Z)/16:1(9Z)); PS(16:1(9Z)/18:0); PS(16:1(9Z)/18:1(9Z)); PS(16:1(9Z)/18:2(9Z,12Z)); PS(16:1(9Z)/18:3(9Z,12Z,15Z)); PS(16:1(9Z)/20:3(8Z,11Z,14Z)); PS(16:1(9Z)/20:4(5Z,8Z,11Z,14Z)); PS(16:1(9Z)/22:6(4Z,7Z,10Z,13Z,16Z,19Z)); PS(18:0/14:0); PS(18:0/14:1(9Z)); PS(18:0/16:0); PS(18:0/16:1(9Z)); PS(18:0/18:0); PS(18:0/18:2(9Z,12Z)); PS(18:0/18:3(9Z,12Z,15Z)); PS(18:0/20:3(8Z,11Z,14Z)); PS(18:0/20:4(5Z,8Z,11Z,14Z)); PS(18:1(9Z)/14:0); PS(18:1(9Z)/14:1(9Z)); PS(18:1(9Z)/16:0); PS(18:1(9Z)/16:1(9Z)); PS(18:1(9Z)/18:0); PS(18:1(9Z)/18:1(9Z)); PS(18:1(9Z)/18:2(9Z,12Z)); PS(18:1(9Z)/18:3(9Z,12Z,15Z)); PS(18:1(9Z)/20:3(8Z,11Z,14Z)); PS(18:1(9Z)/20:4(5Z,8Z,11Z,14Z)); PS(18:1(9Z)/22:6(4Z,7Z,10Z,13Z,16Z,19Z)); PS(18:2(9Z,12Z)/14:0); PS(18:2(9Z,12Z)/14:1(9Z)); PS(18:2(9Z,12Z)/16:0); PS(18:2(9Z,12Z)/16:1(9Z)); PS(18:2(9Z,12Z)/18:0); PS(18:2(9Z,12Z)/18:1(9Z)); PS(18:2(9Z,12Z)/18:2(9Z,12Z)); PS(18:2(9Z,12Z)/18:3(9Z,12Z,15Z)); PS(18:2(9Z,12Z)/20:3(8Z,11Z,14Z)); PS(18:2(9Z,12Z)/20:4(5Z,8Z,11Z,14Z)); PS(18:2(9Z,12Z)/22:6(4Z,7Z,10Z,13Z,16Z,19Z)); PS(18:3(9Z,12Z,15Z)/14:0); PS(18:3(9Z,12Z,15Z)/14:1(9Z)); PS(18:3(9Z,12Z,15Z)/16:0); PS(18:3(9Z,12Z,15Z)/16:1(9Z)); PS(18:3(9Z,12Z,15Z)/18:0); PS(18:3(9Z,12Z,15Z)/18:1(9Z)); PS(18:3(9Z,12Z,15Z)/18:2(9Z,12Z)); PS(18:3(9Z,12Z,15Z)/18:3(9Z,12Z,15Z)); PS(18:3(9Z,12Z,15Z)/20:3(8Z,11Z,14Z)); PS(18:3(9Z,12Z,15Z)/20:4(5Z,8Z,11Z,14Z)); PS(18:3(9Z,12Z,15Z)/22:6(4Z,7Z,10Z,13Z,16Z,19Z)); PS(20:3(8Z,11Z,14Z)/14:0); PS(20:3(8Z,11Z,14Z)/14:1(9Z)); PS(20:3(8Z,11Z,14Z)/16:0); PS(20:3(8Z,11Z,14Z)/16:1(9Z)); PS(20:3(8Z,11Z,14Z)/18:0); PS(20:3(8Z,11Z,14Z)/18:1(9Z)); PS(20:3(8Z,11Z,14Z)/18:2(9Z,12Z)); PS(20:3(8Z,11Z,14Z)/18:3(9Z,12Z,15Z)); PS(20:3(8Z,11Z,14Z)/20:3(8Z,11Z,14Z)); PS(20:3(8Z,11Z,14Z)/20:4(5Z,8Z,11Z,14Z)); PS(20:3(8Z,11Z,14Z)/22:6(4Z,7Z,10Z,13Z,16Z,19Z)); PS(20:4(5Z,8Z,11Z,14Z)/14:0); PS(20:4(5Z,8Z,11Z,14Z)/14:1(9Z)); PS(20:4(5Z,8Z,11Z,14Z)/16:0); PS(20:4(5Z,8Z,11Z,14Z)/16:1(9Z)); PS(20:4(5Z,8Z,11Z,14Z)/18:0); PS(20:4(5Z,8Z,11Z,14Z)/18:1(9Z)); PS(20:4(5Z,8Z,11Z,14Z)/18:2(9Z,12Z)); PS(20:4(5Z,8Z,11Z,14Z)/18:3(9Z,12Z,15Z)); PS(20:4(5Z,8Z,11Z,14Z)/20:3(8Z,11Z,14Z)); PS(20:4(5Z,8Z,11Z,14Z)/20:4(5Z,8Z,11Z,14Z)); PS(20:4(5Z,8Z,11Z,14Z)/22:6(4Z,7Z,10Z,13Z,16Z,19Z)); PS(22:6(4Z,7Z,10Z,13Z,16Z,19Z)/14:0); PS(22:6(4Z,7Z,10Z,13Z,16Z,19Z)/14:1(9Z)); PS(22:6(4Z,7Z,10Z,13Z,16Z,19Z)/16:0); PS(22:6(4Z,7Z,10Z,13Z,16Z,19Z)/16:1(9Z)); PS(22:6(4Z,7Z,10Z,13Z,16Z,19Z)/18:0); PS(22:6(4Z,7Z,10Z,13Z,16Z,19Z)/18:1(9Z)); PS(22:6(4Z,7Z,10Z,13Z,16Z,19Z)/18:2(9Z,12Z)); PS(22:6(4Z,7Z,10Z,13Z,16Z,19Z)/18:3(9Z,12Z,15Z)); PS(22:6(4Z,7Z,10Z,13Z,16Z,19Z)/20:3(8Z,11Z,14Z)); PS(22:6(4Z,7Z,10Z,13Z,16Z,19Z)/20:4(5Z,8Z,11Z,14Z)); PS(22:6(4Z,7Z,10Z,13Z,16Z,19Z)/22:6(4Z,7Z,10Z,13Z,16Z,19Z)); PA(P-16:0/18:2(9Z,12Z)); PA(O-20:4(5Z,8Z,11Z,14Z)/2:0); Phosphatidylserine (PMID 16905533); DG(14:0/0:0/14:0); DG(14:0/0:0/15:0); DG(14:0/0:0/16:0); DG(14:0/0:0/18:0); DG(14:0/0:0/20:0); DG(14:0/0:0/22:0); DG(14:0/0:0/24:0); DG(14:0/0:0/14:1n5); DG(14:0/0:0/16:1n7); DG(14:0/0:0/18:1n7); DG(14:0/0:0/18:1n9); DG(14:0/0:0/20:1n9); DG(14:0/0:0/20:3n9); DG(14:0/0:0/22:1n9); DG(14:0/0:0/24:1n9); DG(14:0/0:0/18:2n6); DG(14:0/0:0/18:3n6); DG(14:0/0:0/20:2n6); DG(14:0/0:0/20:3n6); DG(14:0/0:0/20:4n6); DG(14:0/0:0/22:2n6); DG(14:0/0:0/22:4n6); DG(14:0/0:0/22:5n6); DG(14:0/0:0/18:3n3); DG(14:0/0:0/18:4n3); DG(14:0/0:0/20:4n3); DG(14:0/0:0/20:5n3); DG(14:0/0:0/22:5n3); DG(14:0/0:0/22:6n3); DG(15:0/0:0/15:0); DG(15:0/0:0/16:0); DG(15:0/0:0/18:0); DG(15:0/0:0/20:0); DG(15:0/0:0/22:0); DG(15:0/0:0/24:0); DG(15:0/0:0/14:1n5); DG(15:0/0:0/16:1n7); DG(15:0/0:0/18:1n7); DG(15:0/0:0/18:1n9); DG(15:0/0:0/20:1n9); DG(15:0/0:0/20:3n9); DG(15:0/0:0/22:1n9); DG(15:0/0:0/24:1n9); DG(15:0/0:0/18:2n6); DG(15:0/0:0/18:3n6); DG(15:0/0:0/20:2n6); DG(15:0/0:0/20:3n6); DG(15:0/0:0/20:4n6); DG(15:0/0:0/22:2n6); DG(15:0/0:0/22:4n6); DG(15:0/0:0/22:5n6); DG(15:0/0:0/18:3n3); DG(15:0/0:0/18:4n3); DG(15:0/0:0/20:4n3); DG(15:0/0:0/20:5n3); DG(15:0/0:0/22:5n3); DG(15:0/0:0/22:6n3); DG(16:0/0:0/18:0); DG(16:0/0:0/20:0); DG(16:0/0:0/22:0); DG(16:0/0:0/24:0); DG(16:0/0:0/14:1n5); DG(16:0/0:0/16:1n7); DG(16:0/0:0/18:1n7); DG(16:0/0:0/18:1n9); DG(16:0/0:0/20:1n9); DG(16:0/0:0/20:3n9); DG(16:0/0:0/22:1n9); DG(16:0/0:0/24:1n9); DG(16:0/0:0/18:2n6); DG(16:0/0:0/18:3n6); DG(16:0/0:0/20:2n6); DG(16:0/0:0/20:3n6); DG(16:0/0:0/20:4n6); DG(16:0/0:0/22:2n6); DG(16:0/0:0/22:4n6); DG(16:0/0:0/22:5n6); DG(16:0/0:0/18:3n3); DG(16:0/0:0/18:4n3); DG(16:0/0:0/20:4n3); DG(16:0/0:0/20:5n3); DG(16:0/0:0/22:5n3); DG(16:0/0:0/22:6n3); DG(18:0/0:0/18:0); DG(18:0/0:0/20:0); DG(18:0/0:0/22:0); DG(18:0/0:0/24:0); DG(18:0/0:0/14:1n5); DG(18:0/0:0/16:1n7); DG(18:0/0:0/18:1n7); DG(18:0/0:0/18:1n9); DG(18:0/0:0/20:1n9); DG(18:0/0:0/20:3n9); DG(18:0/0:0/22:1n9); DG(18:0/0:0/24:1n9); DG(18:0/0:0/18:2n6); DG(18:0/0:0/18:3n6); DG(18:0/0:0/20:2n6); DG(18:0/0:0/20:3n6); DG(18:0/0:0/20:4n6); DG(18:0/0:0/22:2n6); DG(18:0/0:0/22:4n6); DG(18:0/0:0/22:5n6); DG(18:0/0:0/18:3n3); DG(18:0/0:0/18:4n3); DG(18:0/0:0/20:4n3); DG(18:0/0:0/20:5n3); DG(18:0/0:0/22:5n3); DG(18:0/0:0/22:6n3); DG(20:0/0:0/20:0); DG(20:0/0:0/22:0); DG(20:0/0:0/24:0); DG(20:0/0:0/14:1n5); DG(20:0/0:0/16:1n7); DG(20:0/0:0/18:1n7); DG(20:0/0:0/18:1n9); DG(20:0/0:0/20:1n9); DG(20:0/0:0/20:3n9); DG(20:0/0:0/22:1n9); DG(20:0/0:0/24:1n9); DG(20:0/0:0/18:2n6); DG(20:0/0:0/18:3n6); DG(20:0/0:0/20:2n6); DG(20:0/0:0/20:3n6); DG(20:0/0:0/20:4n6); DG(20:0/0:0/22:2n6); DG(20:0/0:0/22:4n6); DG(20:0/0:0/22:5n6); DG(20:0/0:0/18:3n3); DG(20:0/0:0/18:4n3); DG(20:0/0:0/20:4n3); DG(20:0/0:0/20:5n3); DG(20:0/0:0/22:5n3); DG(20:0/0:0/22:6n3); DG(22:0/0:0/22:0); DG(22:0/0:0/24:0); DG(22:0/0:0/14:1n5); DG(22:0/0:0/16:1n7); DG(22:0/0:0/18:1n7); DG(22:0/0:0/18:1n9); DG(22:0/0:0/20:1n9); DG(22:0/0:0/20:3n9); DG(22:0/0:0/22:1n9); DG(22:0/0:0/24:1n9); DG(22:0/0:0/18:2n6); DG(22:0/0:0/18:3n6); DG(22:0/0:0/20:2n6); DG(22:0/0:0/20:3n6); DG(22:0/0:0/20:4n6); DG(22:0/0:0/22:2n6); DG(22:0/0:0/22:4n6); DG(22:0/0:0/22:5n6); DG(22:0/0:0/18:3n3); DG(22:0/0:0/18:4n3); DG(22:0/0:0/20:4n3); DG(22:0/0:0/20:5n3); DG(22:0/0:0/22:5n3); DG(22:0/0:0/22:6n3); DG(24:0/0:0/24:0); DG(24:0/0:0/14:1n5); DG(24:0/0:0/16:1n7); DG(24:0/0:0/18:1n7); DG(24:0/0:0/18:1n9); DG(24:0/0:0/20:1n9); DG(24:0/0:0/20:3n9); DG(24:0/0:0/22:1n9); DG(24:0/0:0/24:1n9); DG(24:0/0:0/18:2n6); DG(24:0/0:0/18:3n6); DG(24:0/0:0/20:2n6); DG(24:0/0:0/20:3n6); DG(24:0/0:0/20:4n6); DG(24:0/0:0/22:2n6); DG(24:0/0:0/22:4n6); DG(24:0/0:0/22:5n6); DG(24:0/0:0/18:3n3); DG(24:0/0:0/18:4n3); DG(24:0/0:0/20:4n3); DG(24:0/0:0/20:5n3); DG(24:0/0:0/22:5n3); DG(24:0/0:0/22:6n3); DG(14:1n5/0:0/14:1n5); DG(14:1n5/0:0/16:1n7); DG(14:1n5/0:0/18:1n7); DG(14:1n5/0:0/18:1n9); DG(14:1n5/0:0/20:1n9); DG(14:1n5/0:0/20:3n9); DG(14:1n5/0:0/22:1n9); DG(14:1n5/0:0/24:1n9); DG(14:1n5/0:0/18:2n6); DG(14:1n5/0:0/18:3n6); DG(14:1n5/0:0/20:2n6); DG(14:1n5/0:0/20:3n6); DG(14:1n5/0:0/20:4n6); DG(14:1n5/0:0/22:2n6); DG(14:1n5/0:0/22:4n6); DG(14:1n5/0:0/22:5n6); DG(14:1n5/0:0/18:3n3); DG(14:1n5/0:0/18:4n3); DG(14:1n5/0:0/20:4n3); DG(14:1n5/0:0/20:5n3); DG(14:1n5/0:0/22:5n3); DG(14:1n5/0:0/22:6n3); DG(16:1n7/0:0/16:1n7); DG(16:1n7/0:0/18:1n7); DG(16:1n7/0:0/18:1n9); DG(16:1n7/0:0/20:1n9); DG(16:1n7/0:0/20:3n9); DG(16:1n7/0:0/22:1n9); DG(16:1n7/0:0/24:1n9); DG(16:1n7/0:0/18:2n6); DG(16:1n7/0:0/18:3n6); DG(16:1n7/0:0/20:2n6); DG(16:1n7/0:0/20:3n6); DG(16:1n7/0:0/20:4n6); DG(16:1n7/0:0/22:2n6); DG(16:1n7/0:0/22:4n6); DG(16:1n7/0:0/22:5n6); DG(16:1n7/0:0/18:3n3); DG(16:1n7/0:0/18:4n3); DG(16:1n7/0:0/20:4n3); DG(16:1n7/0:0/20:5n3); DG(16:1n7/0:0/22:5n3); DG(16:1n7/0:0/22:6n3); DG(18:1n7/0:0/18:1n7); DG(18:1n7/0:0/18:1n9); DG(18:1n7/0:0/20:1n9); DG(18:1n7/0:0/20:3n9); DG(18:1n7/0:0/22:1n9); DG(18:1n7/0:0/24:1n9); DG(18:1n7/0:0/18:2n6); DG(18:1n7/0:0/18:3n6); DG(18:1n7/0:0/20:2n6); DG(18:1n7/0:0/20:3n6); DG(18:1n7/0:0/20:4n6); DG(18:1n7/0:0/22:2n6); DG(18:1n7/0:0/22:4n6); DG(18:1n7/0:0/22:5n6); DG(18:1n7/0:0/18:3n3); DG(18:1n7/0:0/18:4n3); DG(18:1n7/0:0/20:4n3); DG(18:1n7/0:0/20:5n3); DG(18:1n7/0:0/22:5n3); DG(18:1n7/0:0/22:6n3); DG(18:1n9/0:0/18:1n9); DG(18:1n9/0:0/20:1n9); DG(18:1n9/0:0/20:3n9); DG(18:1n9/0:0/22:1n9); DG(18:1n9/0:0/24:1n9); DG(18:1n9/0:0/18:2n6); DG(18:1n9/0:0/18:3n6); DG(18:1n9/0:0/20:2n6); DG(18:1n9/0:0/20:3n6); DG(18:1n9/0:0/20:4n6); DG(18:1n9/0:0/22:2n6); DG(18:1n9/0:0/22:4n6); DG(18:1n9/0:0/22:5n6); DG(18:1n9/0:0/18:3n3); DG(18:1n9/0:0/18:4n3); DG(18:1n9/0:0/20:4n3); DG(18:1n9/0:0/20:5n3); DG(18:1n9/0:0/22:5n3); DG(18:1n9/0:0/22:6n3); DG(20:1n9/0:0/20:1n9); DG(20:1n9/0:0/20:3n9); DG(20:1n9/0:0/22:1n9); DG(20:1n9/0:0/24:1n9); DG(20:1n9/0:0/18:2n6); DG(20:1n9/0:0/18:3n6); DG(20:1n9/0:0/20:2n6); DG(20:1n9/0:0/20:3n6); DG(20:1n9/0:0/20:4n6); DG(20:1n9/0:0/22:2n6); DG(20:1n9/0:0/22:4n6); DG(20:1n9/0:0/22:5n6); DG(20:1n9/0:0/18:3n3); DG(20:1n9/0:0/18:4n3); DG(20:1n9/0:0/20:4n3); DG(20:1n9/0:0/20:5n3); DG(20:1n9/0:0/22:5n3); DG(20:1n9/0:0/22:6n3); DG(20:3n9/0:0/20:3n9); DG(20:3n9/0:0/22:1n9); DG(20:3n9/0:0/24:1n9); DG(20:3n9/0:0/18:2n6); DG(20:3n9/0:0/18:3n6); DG(20:3n9/0:0/20:2n6); DG(20:3n9/0:0/20:3n6); DG(20:3n9/0:0/20:4n6); DG(20:3n9/0:0/22:2n6); DG(20:3n9/0:0/22:4n6); DG(20:3n9/0:0/22:5n6); DG(20:3n9/0:0/18:3n3); DG(20:3n9/0:0/18:4n3); DG(20:3n9/0:0/20:4n3); DG(20:3n9/0:0/20:5n3); DG(20:3n9/0:0/22:5n3); DG(20:3n9/0:0/22:6n3); DG(22:1n9/0:0/22:1n9); DG(22:1n9/0:0/24:1n9); DG(22:1n9/0:0/18:2n6); DG(22:1n9/0:0/18:3n6); DG(22:1n9/0:0/20:2n6); DG(22:1n9/0:0/20:3n6); DG(22:1n9/0:0/20:4n6); DG(22:1n9/0:0/22:2n6); DG(22:1n9/0:0/22:4n6); DG(22:1n9/0:0/22:5n6); DG(22:1n9/0:0/18:3n3); DG(22:1n9/0:0/18:4n3); DG(22:1n9/0:0/20:4n3); DG(22:1n9/0:0/20:5n3); DG(22:1n9/0:0/22:5n3); DG(22:1n9/0:0/22:6n3); DG(24:1n9/0:0/24:1n9); DG(24:1n9/0:0/18:2n6); DG(24:1n9/0:0/18:3n6); DG(24:1n9/0:0/20:2n6); DG(24:1n9/0:0/20:3n6); DG(24:1n9/0:0/20:4n6); DG(24:1n9/0:0/22:2n6); DG(24:1n9/0:0/22:4n6); DG(24:1n9/0:0/22:5n6); DG(24:1n9/0:0/18:3n3); DG(24:1n9/0:0/18:4n3); DG(24:1n9/0:0/20:4n3); DG(24:1n9/0:0/20:5n3); DG(24:1n9/0:0/22:5n3); DG(24:1n9/0:0/22:6n3); DG(18:2n6/0:0/18:2n6); DG(18:2n6/0:0/18:3n6); DG(18:2n6/0:0/20:2n6); DG(18:2n6/0:0/20:3n6); DG(18:2n6/0:0/20:4n6); DG(18:2n6/0:0/22:2n6); DG(18:2n6/0:0/22:4n6); DG(18:2n6/0:0/22:5n6); DG(18:2n6/0:0/18:3n3); DG(18:2n6/0:0/18:4n3); DG(18:2n6/0:0/20:4n3); DG(18:2n6/0:0/20:5n3); DG(18:2n6/0:0/22:5n3); DG(18:2n6/0:0/22:6n3); DG(18:3n6/0:0/18:3n6); DG(18:3n6/0:0/20:2n6); DG(18:3n6/0:0/20:3n6); DG(18:3n6/0:0/20:4n6); DG(18:3n6/0:0/22:2n6); DG(18:3n6/0:0/22:4n6); DG(18:3n6/0:0/22:5n6); DG(18:3n6/0:0/18:3n3); DG(18:3n6/0:0/18:4n3); DG(18:3n6/0:0/20:4n3); DG(18:3n6/0:0/20:5n3); DG(18:3n6/0:0/22:5n3); DG(18:3n6/0:0/22:6n3); DG(20:2n6/0:0/20:2n6); DG(20:2n6/0:0/20:3n6); DG(20:2n6/0:0/20:4n6); DG(20:2n6/0:0/22:2n6); DG(20:2n6/0:0/22:4n6); DG(20:2n6/0:0/22:5n6); DG(20:2n6/0:0/18:3n3); DG(20:2n6/0:0/18:4n3); DG(20:2n6/0:0/20:4n3); DG(20:2n6/0:0/20:5n3); DG(20:2n6/0:0/22:5n3); DG(20:2n6/0:0/22:6n3); DG(20:3n6/0:0/20:3n6); DG(20:3n6/0:0/20:4n6); DG(20:3n6/0:0/22:2n6); DG(20:3n6/0:0/22:4n6); DG(20:3n6/0:0/22:5n6); DG(20:3n6/0:0/18:3n3); DG(20:3n6/0:0/18:4n3); DG(20:3n6/0:0/20:4n3); DG(20:3n6/0:0/20:5n3); DG(20:3n6/0:0/22:5n3); DG(20:3n6/0:0/22:6n3); DG(20:4n6/0:0/20:4n6); DG(20:4n6/0:0/22:2n6); DG(20:4n6/0:0/22:4n6); DG(20:4n6/0:0/22:5n6); DG(20:4n6/0:0/18:3n3); DG(20:4n6/0:0/18:4n3); DG(20:4n6/0:0/20:4n3); DG(20:4n6/0:0/20:5n3); DG(20:4n6/0:0/22:5n3); DG(20:4n6/0:0/22:6n3); DG(22:2n6/0:0/22:2n6); DG(22:2n6/0:0/22:4n6); DG(22:2n6/0:0/22:5n6); DG(22:2n6/0:0/18:3n3); DG(22:2n6/0:0/18:4n3); DG(22:2n6/0:0/20:4n3); DG(22:2n6/0:0/20:5n3); DG(22:2n6/0:0/22:5n3); DG(22:2n6/0:0/22:6n3); DG(22:4n6/0:0/22:4n6); DG(22:4n6/0:0/22:5n6); DG(22:4n6/0:0/18:3n3); DG(22:4n6/0:0/18:4n3); DG(22:4n6/0:0/20:4n3); DG(22:4n6/0:0/20:5n3); DG(22:4n6/0:0/22:5n3); DG(22:4n6/0:0/22:6n3); DG(22:5n6/0:0/22:5n6); DG(22:5n6/0:0/18:3n3); DG(22:5n6/0:0/18:4n3); DG(22:5n6/0:0/20:4n3); DG(22:5n6/0:0/20:5n3); DG(22:5n6/0:0/22:5n3); DG(22:5n6/0:0/22:6n3); DG(18:3n3/0:0/18:3n3); DG(18:3n3/0:0/18:4n3); DG(18:3n3/0:0/20:4n3); DG(18:3n3/0:0/20:5n3); DG(18:3n3/0:0/22:5n3); DG(18:3n3/0:0/22:6n3); DG(18:4n3/0:0/18:4n3); DG(18:4n3/0:0/20:4n3); DG(18:4n3/0:0/20:5n3); DG(18:4n3/0:0/22:5n3); DG(18:4n3/0:0/22:6n3); DG(20:4n3/0:0/20:4n3); DG(20:4n3/0:0/20:5n3); DG(20:4n3/0:0/22:5n3); DG(20:4n3/0:0/22:6n3); DG(20:5n3/0:0/20:5n3); DG(20:5n3/0:0/22:5n3); DG(20:5n3/0:0/22:6n3); DG(22:5n3/0:0/22:5n3); DG(22:5n3/0:0/22:6n3); DG(22:6n3/0:0/22:6n3); Diacylglycerol; PA(10:0/13:0); PA(10:0/17:0); PA(10:0/18:1(12Z)-2OH(9,10)); PA(10:0/18:1(12Z)-O(9S,10R)); PA(10:0/18:1(9Z)-O(12,13)); PA(10:0/18:2(10E,12Z)+=O(9)); PA(10:0/18:2(9Z,11E)+=O(13)); PA(10:0/18:3(10,12,15)-OH(9)); PA(10:0/18:3(9,11,15)-OH(13)); PA(10:0/19:0); PA(10:0/20:3(5Z,11Z,14Z)-O(8,9)); PA(10:0/20:3(5Z,8Z,11Z)-O(14R,15S)); PA(10:0/20:3(5Z,8Z,14Z)-O(11S,12R)); PA(10:0/20:3(6,8,11)-OH(5)); PA(10:0/20:3(8Z,11Z,14Z)-2OH(5,6)); PA(10:0/20:3(8Z,11Z,14Z)-O(5,6)); PA(10:0/20:4(5E,8Z,12Z,14Z)-OH(11R)); PA(10:0/20:4(5Z,7E,11Z,14Z)-OH(9)); PA(10:0/20:4(5Z,8Z,10E,14Z)-OH(12S)); PA(10:0/20:4(5Z,8Z,11Z,13E)+=O(15)); PA(10:0/20:4(5Z,8Z,11Z,13E)-OH(15S)); PA(10:0/20:4(5Z,8Z,11Z,14Z)-OH(16R)); PA(10:0/20:4(5Z,8Z,11Z,14Z)-OH(17)); PA(10:0/20:4(5Z,8Z,11Z,14Z)-OH(18R)); PA(10:0/20:4(5Z,8Z,11Z,14Z)-OH(19S)); PA(10:0/20:4(5Z,8Z,11Z,14Z)-OH(20)); PA(10:0/20:4(6E,8Z,11Z,13E)-2OH(5S,15S)); PA(10:0/20:4(6E,8Z,11Z,14Z)+=O(5)); PA(10:0/20:4(6E,8Z,11Z,14Z)-OH(5S)); PA(10:0/20:4(6Z,8E,10E,14Z)-2OH(5S,12R)); PA(10:0/20:4(7E,9E,11Z,13E)-3OH(5S,6R,15S)); PA(10:0/20:4(8Z,11Z,14Z,17Z)-2OH(5S,6R)); PA(10:0/20:5(5Z,8Z,10E,14Z,17Z)-OH(12)); PA(10:0/20:5(5Z,8Z,11Z,14Z,16E)-OH(18)); PA(10:0/20:5(5Z,8Z,11Z,14Z,16E)-OH(18R)); PA(10:0/20:5(6E,8Z,11Z,14Z,17Z)-OH(5)); PA(10:0/20:5(7Z,9Z,11E,13E,17Z)-3OH(5,6,15)); PA(10:0/21:0); PA(10:0/22:0); PA(10:0/22:5(4Z,7Z,10Z,13Z,19Z)-O(16,17)); PA(10:0/22:6(4Z,7Z,10Z,12E,16Z,19Z)-OH(14)); PA(10:0/22:6(4Z,7Z,10Z,13E,15E,19Z)-OH(17)); PA(10:0/22:6(4Z,7Z,11E,13Z,15E,19Z)-2OH(10S,17)); PA(10:0/22:6(4Z,8Z,10Z,13Z,16Z,19Z)-OH(7)); PA(10:0/22:6(5Z,7Z,10Z,13Z,16Z,19Z)-OH(4)); PA(10:0/22:6(5Z,8E,10Z,13Z,15E,19Z)-2OH(7S, 17S)); PA(10:0/5-iso PGF2VI); PA(10:0/6 keto-PGF1alpha); PA(10:0/8:0); PA(10:0/a-13:0); PA(10:0/a-15:0); PA(10:0/a-17:0); PA(10:0/a-21:0); PA(10:0/a-25:0); PA(10:0/i-12:0); PA(10:0/i-13:0); PA(10:0/i-14:0); PA(10:0/i-15:0); PA(10:0/i-16:0); PA(10:0/i-17:0); PA(10:0/i-18:0); PA(10:0/i-19:0); PA(10:0/i-20:0); PA(10:0/i-21:0); PA(10:0/i-22:0); PA(10:0/i-24:0); PA(10:0/LTE4); PA(10:0/PGD1); PA(10:0/PGD2); PA(10:0/PGE1); PA(10:0/PGE2); PA(10:0/PGF1alpha); PA(10:0/PGF2alpha); PA(10:0/PGJ2); PA(10:0/TXB2); PA(12:0/18:1(12Z)-2OH(9,10)); PA(12:0/18:1(12Z)-O(9S,10R)); PA(12:0/18:1(9Z)-O(12,13)); PA(12:0/18:2(10E,12Z)+=O(9)); PA(12:0/18:2(9Z,11E)+=O(13)); PA(12:0/18:3(10,12,15)-OH(9)); PA(12:0/18:3(9,11,15)-OH(13)); PA(12:0/20:3(5Z,8Z,11Z)-O(14R,15S)); PA(12:0/20:3(5Z,8Z,14Z)-O(11S,12R)); PA(12:0/20:3(6,8,11)-OH(5)); PA(12:0/20:3(8Z,11Z,14Z)-2OH(5,6)); PA(12:0/20:3(8Z,11Z,14Z)-O(5,6)); PA(12:0/20:4(5E,8Z,12Z,14Z)-OH(11R)); PA(12:0/20:4(5Z,7E,11Z,14Z)-OH(9)); PA(12:0/20:4(5Z,8Z,10E,14Z)-OH(12S)); PA(12:0/20:4(5Z,8Z,11Z,13E)+=O(15)); PA(12:0/20:4(5Z,8Z,11Z,13E)-OH(15S)); PA(12:0/20:4(5Z,8Z,11Z,14Z)-OH(16R)); PA(12:0/20:4(5Z,8Z,11Z,14Z)-OH(17)); PA(12:0/20:4(5Z,8Z,11Z,14Z)-OH(18R)); PA(12:0/20:4(5Z,8Z,11Z,14Z)-OH(19S)); PA(12:0/20:4(5Z,8Z,11Z,14Z)-OH(20)); PA(12:0/20:4(6E,8Z,11Z,13E)-2OH(5S,15S)); PA(12:0/20:4(6E,8Z,11Z,14Z)+=O(5)); PA(12:0/20:4(6E,8Z,11Z,14Z)-OH(5S)); PA(12:0/20:4(6Z,8E,10E,14Z)-2OH(5S,12R)); PA(12:0/20:4(7E,9E,11Z,13E)-3OH(5S,6R,15S)); PA(12:0/20:4(8Z,11Z,14Z,17Z)-2OH(5S,6R)); PA(12:0/20:5(5Z,8Z,10E,14Z,17Z)-OH(12)); PA(12:0/20:5(5Z,8Z,11Z,14Z,16E)-OH(18))